Cardiolipin Biosynthesis CL(8:0/i-17:0/i-22:0/24:0) (SMP0571777)

Organism: Bos taurus
Category: Metabolite Pathway / Metabolic
Propagated by homology from SMP0451493

Description
Cardiolipin (CL) is an important component of the inner mitochondrial membrane where it constitutes about 20% of the total lipid composition. It is essential for the optimal function of numerous enzymes that are involved in mitochondrial energy metabolism (Wikipedia). Cardiolipin biosynthesis occurs mainly in the mitochondria, but there also exists an alternative synthesis route for CDP-diacylglycerol that takes place in the endoplasmic reticulum. This second route may supplement this pathway. All membrane-localized enzymes are coloured dark green in the image. First, dihydroxyacetone phosphate (or glycerone phosphate) from glycolysis is used by the cytosolic enzyme glycerol-3-phosphate dehydrogenase [NAD(+)] to synthesize sn-glycerol 3-phosphate. Second, the mitochondrial outer membrane enzyme glycerol-3-phosphate acyltransferase esterifies an acyl-group to the sn-1 position of sn-glycerol 3-phosphate to form 1-acyl-sn-glycerol 3-phosphate (lysophosphatidic acid or LPA). Third, the enzyme 1-acyl-sn-glycerol-3-phosphate acyltransferase converts LPA into phosphatidic acid (PA or 1,2-diacyl-sn-glycerol 3-phosphate) by esterifying an acyl-group to the sn-2 position of the glycerol backbone. PA is then transferred to the inner mitochondrial membrane to continue cardiolipin synthesis. Fourth, magnesium-dependent phosphatidate cytidylyltransferase catalyzes the conversion of PA into CDP-diacylglycerol. Fifth, CDP-diacylglycerol--glycerol-3-phosphate 3-phosphatidyltransferase synthesizes phosphatidylglycerophosphate (PGP). Sixth, phosphatidylglycerophosphatase and protein-tyrosine phosphatase dephosphorylates PGP to form phosphatidylglycerol (PG). Last, cardiolipin synthase catalyzes the synthesis of cardiolipin by transferring a phosphatidyl group from a second CDP-diacylglycerol to PG. It requires a divalent metal cation cofactor.

Reactions among these elements
1. Dihydroxyacetone phosphate + NADH => Glycerol 3-phosphate + NAD; catalysed by Glycerol-3-phosphate dehydrogenase [NAD(+)], cytoplasmic (GPD1)
2. Octanoyl-CoA + Glycerol 3-phosphate => Coenzyme A + LysoPA(8:0/0:0); catalysed by Glycerol-3-phosphate acyltransferase (GNPAT)
3. LysoPA(8:0/0:0) + Isoheptadecanoyl-CoA => Coenzyme A + PA(8:0/i-17:0); catalysed by 1-Acyl-sn-glycerol-3-phosphate acyltransferase epsilon

Proteins
Glycerol-3-phosphate dehydrogenase [NAD(+)], cytoplasmic (GPD1, Q5EA88); Glycerol-3-phosphate dehydrogenase [NAD(+)], cytoplasmic (GPD1, Q2HJE6); Phosphatidate cytidylyltransferase 2 (CDS2, A0JNC1); CDP-diacylglycerol--glycerol-3-phosphate 3-phosphatidyltransferase, mitochondrial (PGS1, Q2KJ28); Glycerol-3-phosphate acyltransferase; 1-Acyl-sn-glycerol-3-phosphate acyltransferase epsilon; Phosphatidylglycerophosphatase and protein-tyrosine phosphatase 1; Cardiolipin synthase

Genes in the diagram
GPAM, AGPAT4, PTPMT1, CRLS1

Metabolites
Coenzyme A; Cytidine monophosphate; Cytidine triphosphate; Dihydroxyacetone phosphate; Glycerol 3-phosphate; Hydrogen Ion; Isoheptadecanoyl-CoA; LysoPA(8:0/0:0); NAD; NADH; Octanoyl-CoA; PA(8:0/i-17:0); PG(16:0/16:0); Phosphate; Pyrophosphate; Water

References
PMID 16305752, PMID 16276094, PMID 19393038